A KEGG organism pathway
Organism: Rhodococcus qingshengii (Prokaryotes > Bacteria > Actinomycetota > Rhodococcus) (part 3 of 3)
Derived from the reference map by orthology, which does not show that the pathway is active here.

## Further reactions
3,4-Dihydroxy-9,10-secoandrosta-1,3,5(10)-triene-9,17-dione <=> 3-Hydroxy-5,9,17-trioxo-4,5:9,10-disecoandrosta-1(10),2-dien-4-oate. 3,4-Dihydroxy-9,10-secoandrosta-1,3,5(10)-triene-9,17-dione + Oxygen <=> 3-Hydroxy-5,9,17-trioxo-4,5:9,10-disecoandrosta-1(10),2-dien-4-oate (R04597, EC 1.13.11.25). Catalysed by 3,4-dihydroxy-9,10-secoandrosta-1,3,5(10)-triene-9,17-dione 4,5-dioxygenase: C1M55_04160, bphC (C1M55_06995), bphC (C1M55_26050).
Links 3-Hydroxy-5,9,17-trioxo-4,5:9,10-disecoandrosta-1(10),2-dien-4-oate and 3-[(3aS,4S,7aS)-7a-Methyl-1,5-dioxo-octahydro-1H-inden-4-yl]propanoate. 3-Hydroxy-5,9,17-trioxo-4,5:9,10-disecoandrosta-1(10),2-dien-4-oate + H2O <=> 3-[(3aS,4S,7aS)-7a-Methyl-1,5-dioxo-octahydro-1H-inden-4-yl]propanoate + (2Z,4Z)-2-Hydroxyhexa-2,4-dienoate (R09883, EC 3.7.1.17). Catalysed by 4,5:9,10-diseco-3-hydroxy-5,9,17-trioxoandrosta-1(10),2-diene-4-oate hydrolase: C1M55_04155.
3-[(3aS,4S,7aS)-7a-Methyl-1,5-dioxo-octahydro-1H-inden-4-yl]propanoate <=> 3-[(3aS,4S,7aS)-7a-Methyl-1,5-dioxo-octahydro-1H-inden-4-yl]propanoyl-CoA. ATP + 3-[(3aS,4S,7aS)-7a-Methyl-1,5-dioxo-octahydro-1H-inden-4-yl]propanoate + CoA <=> AMP + Diphosphate + 3-[(3aS,4S,7aS)-7a-Methyl-1,5-dioxo-octahydro-1H-inden-4-yl]propanoyl-CoA (R10769, EC 6.2.1.41). Catalysed by HIP---CoA ligase: C1M55_04410.
(S)-Lactate <=> Pyruvate. (S)-Lactate + NAD+ <=> Pyruvate + NADH + H+ (R00703, EC 1.1.1.27). Catalysed by L-lactate dehydrogenase: C1M55_20815.
2-Dehydro-3-deoxy-L-rhamnonate <=> 2,4-Diketo-3-deoxy-L-fuconate. 2-Dehydro-3-deoxy-L-rhamnonate + NAD+ <=> 2,4-Diketo-3-deoxy-L-fuconate + NADH + H+ (R11339, EC 1.1.1.401). Catalysed by 2-dehydro-3-deoxy-L-rhamnonate dehydrogenase (NAD+): C1M55_23600.
(4R,7R)-4-Isopropenyl-7-methyl-2-oxo-oxepanone <=> (3R)-6-Hydroxy-3-isopropenyl-heptanoate. (4R,7R)-4-Isopropenyl-7-methyl-2-oxo-oxepanone + H2O <=> (3R)-6-Hydroxy-3-isopropenyl-heptanoate (R06390, EC 3.1.1.83). Catalysed by epsilon-lactone hydrolase: C1M55_20365, C1M55_26785.
epsilon-Caprolactone <=> 6-Hydroxyhexanoic acid. epsilon-Caprolactone + H2O <=> 6-Hydroxyhexanoic acid (R03751, EC 3.1.1.17, 3.1.1.83). Catalysed by gluconolactonase: C1M55_30530; epsilon-lactone hydrolase: C1M55_20365, C1M55_26785.
4-Hydroxyphenylacetate <=> 3,4-Dihydroxyphenylacetate. 4-Hydroxyphenylacetate + Oxygen + NADH + H+ <=> 3,4-Dihydroxyphenylacetate + NAD+ + H2O (R02698, EC 1.14.14.9). Catalysed by 4-hydroxyphenylacetate 3-monooxygenase: C1M55_27390.
N-Succinyl-LL-2,6-diaminoheptanedioate <=> LL-2,6-Diaminoheptanedioate. N-Succinyl-LL-2,6-diaminoheptanedioate + H2O <=> Succinate + LL-2,6-Diaminoheptanedioate (R02734, EC 3.5.1.18). Catalysed by succinyl-diaminopimelate desuccinylase: C1M55_20590, C1M55_26615.
LL-2,6-Diaminoheptanedioate <=> meso-2,6-Diaminoheptanedioate (R02735, EC 5.1.1.7). Catalysed by diaminopimelate epimerase: C1M55_13960.
meso-2,6-Diaminoheptanedioate <=> L-Lysine. meso-2,6-Diaminoheptanedioate <=> L-Lysine + CO2 (R00451, EC 4.1.1.20). Catalysed by diaminopimelate decarboxylase: lysA (C1M55_19120), lysA (C1M55_19470).
L-Fuculose 1-phosphate <=> (S)-Lactaldehyde + Glycerone phosphate. L-Fuculose 1-phosphate <=> Glycerone phosphate + (S)-Lactaldehyde (R02262, EC 4.1.2.17). Catalysed by L-fuculose-phosphate aldolase: C1M55_22410.
D-Fructose <=> D-Fructose 1-phosphate. Protein N(pi)-phospho-L-histidine + D-Fructose <=> Protein histidine + D-Fructose 1-phosphate (R03232, EC 2.7.1.202). Catalysed by fructose PTS system EIIBC or EIIC component: C1M55_13985.
2-Carboxy-2,5-dihydro-5-oxofuran-2-acetate <=> 3-Carboxy-cis,cis-muconate (R03307, EC 5.5.1.2). Catalysed by 3-carboxy-cis,cis-muconate cycloisomerase: pcaB (C1M55_26660).
2-Carboxy-2,5-dihydro-5-oxofuran-2-acetate <=> 2-Oxo-2,3-dihydrofuran-5-acetate. 2-Carboxy-2,5-dihydro-5-oxofuran-2-acetate <=> 2-Oxo-2,3-dihydrofuran-5-acetate + CO2 (R03470, EC 4.1.1.44). Catalysed by 4-carboxymuconolactone decarboxylase: C1M55_16850, C1M55_20955; 3-oxoadipate enol-lactonase / 4-carboxymuconolactone decarboxylase: C1M55_26665.
D-Allose 6-phosphate <=> D-Allulose 6-phosphate (R09030, EC 5.3.1.6). Catalysed by ribose 5-phosphate isomerase B: C1M55_18835.
3-Hydroxy-3-(4-methylpent-3-en-1-yl)glutaryl-CoA <=> 7-Methyl-3-oxo-6-octenoyl-CoA. 3-Hydroxy-3-(4-methylpent-3-en-1-yl)glutaryl-CoA <=> 7-Methyl-3-oxo-6-octenoyl-CoA + Acetate (R08090, EC 4.1.3.4). Catalysed by hydroxymethylglutaryl-CoA lyase: C1M55_02380, C1M55_17225.
7-Methyl-3-oxo-6-octenoyl-CoA <=> 5-Methylhex-4-enoyl-CoA + Acetyl-CoA. 7-Methyl-3-oxo-6-octenoyl-CoA + CoA <=> 5-Methylhex-4-enoyl-CoA + Acetyl-CoA (R08091, EC 2.3.1.16). Catalysed by acetyl-CoA acyltransferase: C1M55_00745, C1M55_07210, C1M55_14325, C1M55_26190, C1M55_28700.
(2E)-5-Methylhexa-2,4-dienoyl-CoA <=> 3-Hydroxy-5-methylhex-4-enoyl-CoA. (2E)-5-Methylhexa-2,4-dienoyl-CoA + H2O <=> 3-Hydroxy-5-methylhex-4-enoyl-CoA (R08093, EC 4.2.1.17). Catalysed by enoyl-CoA hydratase: C1M55_12340, C1M55_19610; 3-hydroxyacyl-CoA dehydrogenase / enoyl-CoA hydratase / 3-hydroxybutyryl-CoA epimerase: C1M55_02160.
3-Hydroxy-5-methylhex-4-enoyl-CoA <=> 5-Methyl-3-oxo-4-hexenoyl-CoA. 3-Hydroxy-5-methylhex-4-enoyl-CoA + NAD+ <=> 5-Methyl-3-oxo-4-hexenoyl-CoA + NADH + H+ (R08094, EC 1.1.1.35). Catalysed by 3-hydroxyacyl-CoA dehydrogenase: C1M55_28915; 3-hydroxyacyl-CoA dehydrogenase / enoyl-CoA hydratase / 3-hydroxybutyryl-CoA epimerase: C1M55_02160.
5-Methyl-3-oxo-4-hexenoyl-CoA <=> 3-Methylcrotonyl-CoA. 5-Methyl-3-oxo-4-hexenoyl-CoA + CoA <=> 3-Methylcrotonyl-CoA + Acetyl-CoA (R08095, EC 2.3.1.16). Catalysed by acetyl-CoA acyltransferase: C1M55_00745, C1M55_07210, C1M55_14325, C1M55_26190, C1M55_28700.
2-Chloromaleylacetate <=> 2-Maleylacetate. 2-Chloromaleylacetate + NADH <=> 2-Maleylacetate + NAD+ + Cl- (R05355, EC 1.3.1.32). Catalysed by maleylacetate reductase: C1M55_04350, C1M55_29715.
O-Phospho-L-serine <=> 3-Phosphonooxypyruvate. O-Phospho-L-serine + 2-Oxoglutarate <=> 3-Phosphonooxypyruvate + L-Glutamate (R04173, EC 2.6.1.52). Catalysed by phosphoserine aminotransferase: C1M55_23235.
2,3,4,5-Tetrahydrodipicolinate <=> (2S,4S)-4-Hydroxy-2,3,4,5-tetrahydrodipicolinate. 2,3,4,5-Tetrahydrodipicolinate + NAD+ + H2O <=> (2S,4S)-4-Hydroxy-2,3,4,5-tetrahydrodipicolinate + NADH + H+ (R04198, EC 1.17.1.8). Catalysed by 4-hydroxy-tetrahydrodipicolinate reductase: C1M55_13590.
2,3,4,5-Tetrahydrodipicolinate <=> (2S,4S)-4-Hydroxy-2,3,4,5-tetrahydrodipicolinate. 2,3,4,5-Tetrahydrodipicolinate + NADP+ + H2O <=> (2S,4S)-4-Hydroxy-2,3,4,5-tetrahydrodipicolinate + NADPH + H+ (R04199, EC 1.17.1.8). Catalysed by 4-hydroxy-tetrahydrodipicolinate reductase: C1M55_13590.
3-Chloro-cis,cis-muconate <=> Protoanemonin. 3-Chloro-cis,cis-muconate <=> Protoanemonin + Hydrochloric acid + CO2 (R05390, EC 5.5.1.1). Catalysed by muconate cycloisomerase: C1M55_27365.
Protoanemonin <=> cis-Acetylacrylate. Protoanemonin + H2O <=> cis-Acetylacrylate (R05510, EC 3.1.1.45). Catalysed by carboxymethylenebutenolidase: C1M55_01570, C1M55_26690, C1M55_27540.
2-Bromomaleylacetate <=> 2-Maleylacetate. 2-Bromomaleylacetate + NADH + H+ <=> 2-Maleylacetate + NAD+ + Bromide (R07781, EC 1.3.1.32). Catalysed by maleylacetate reductase: C1M55_04350, C1M55_29715.
2,3,4,5-Tetrahydrodipicolinate <=> N-Succinyl-2-L-amino-6-oxoheptanedioate. Succinyl-CoA + 2,3,4,5-Tetrahydrodipicolinate + H2O <=> CoA + N-Succinyl-2-L-amino-6-oxoheptanedioate (R04365, EC 2.3.1.117). Catalysed by 2,3,4,5-tetrahydropyridine-2,6-dicarboxylate N-succinyltransferase: dapD (C1M55_20595).
N-Succinyl-LL-2,6-diaminoheptanedioate <=> N-Succinyl-2-L-amino-6-oxoheptanedioate. N-Succinyl-LL-2,6-diaminoheptanedioate + 2-Oxoglutarate <=> N-Succinyl-2-L-amino-6-oxoheptanedioate + L-Glutamate (R04475, EC 2.6.1.17). Catalysed by acetylornithine/N-succinyldiaminopimelate aminotransferase: C1M55_16390; N-succinyldiaminopimelate aminotransferase: C1M55_23515.
cis-4-Carboxymethylenebut-2-en-4-olide <=> 2-Maleylacetate. cis-4-Carboxymethylenebut-2-en-4-olide + H2O <=> 2-Maleylacetate (R03893, EC 3.1.1.45). Catalysed by carboxymethylenebutenolidase: C1M55_01570, C1M55_26690, C1M55_27540.
1,2-Dichloroethane <=> 2-Chloroethanol. 1,2-Dichloroethane + H2O <=> 2-Chloroethanol + Hydrochloric acid (R05284, EC 3.8.1.5). Catalysed by haloalkane dehalogenase: C1M55_05860.
Chloroacetaldehyde <=> Chloroacetic acid. Chloroacetaldehyde + NAD+ + H2O <=> Chloroacetic acid + NADH + H+ (R05286, EC 1.2.1.3). Catalysed by aldehyde dehydrogenase (NAD+): C1M55_02905, C1M55_02975, C1M55_05435, C1M55_16835, C1M55_29270.
Chloroacetic acid <=> Glycolate. Chloroacetic acid + H2O <=> Glycolate + Hydrochloric acid (R05287, EC 3.8.1.2, 3.8.1.3). Catalysed by 2-haloacid dehalogenase: C1M55_30415; haloacetate dehalogenase: C1M55_29115.
4-Methylmuconolactone <=> 3-Methyl-cis,cis-hexadienedioate (R05300, EC 5.5.1.1). Catalysed by muconate cycloisomerase: C1M55_27365.
trans-1,3-Dichloropropene <=> trans-3-Chloro-2-propene-1-ol. trans-1,3-Dichloropropene + H2O <=> trans-3-Chloro-2-propene-1-ol + Hydrochloric acid (R05367, EC 3.8.1.5). Catalysed by haloalkane dehalogenase: C1M55_05860.
trans-3-Chloro-2-propene-1-ol <=> trans-3-Chloroallyl aldehyde. trans-3-Chloro-2-propene-1-ol + NAD+ <=> trans-3-Chloroallyl aldehyde + NADH + H+ (R05233, EC 1.1.1.1). Catalysed by S-(hydroxymethyl)glutathione dehydrogenase / alcohol dehydrogenase: C1M55_18125; alcohol dehydrogenase, propanol-preferring: C1M55_12475, C1M55_29005.
trans-3-Chloroallyl aldehyde <=> trans-3-Chloroacrylic acid. trans-3-Chloroallyl aldehyde + H2O <=> trans-3-Chloroacrylic acid + 2 H+ (R05237, EC 1.2.1.3). Catalysed by aldehyde dehydrogenase (NAD+): C1M55_02905, C1M55_02975, C1M55_05435, C1M55_16835, C1M55_29270.
cis-1,3-Dichloropropene <=> cis-3-Chloro-2-propene-1-ol. cis-1,3-Dichloropropene + H2O <=> cis-3-Chloro-2-propene-1-ol + Hydrochloric acid (R05368, EC 3.8.1.5). Catalysed by haloalkane dehalogenase: C1M55_05860.
cis-3-Chloro-2-propene-1-ol <=> cis-3-Chloroallyl aldehyde. cis-3-Chloro-2-propene-1-ol + NAD+ <=> cis-3-Chloroallyl aldehyde + NADH + H+ (R05234, EC 1.1.1.1). Catalysed by S-(hydroxymethyl)glutathione dehydrogenase / alcohol dehydrogenase: C1M55_18125; alcohol dehydrogenase, propanol-preferring: C1M55_12475, C1M55_29005.
cis-3-Chloroallyl aldehyde <=> cis-3-Chloroacrylic acid. cis-3-Chloroallyl aldehyde + H2O <=> cis-3-Chloroacrylic acid + 2 H+ (R05238, EC 1.2.1.3). Catalysed by aldehyde dehydrogenase (NAD+): C1M55_02905, C1M55_02975, C1M55_05435, C1M55_16835, C1M55_29270.
1,3,4,6-Tetrachloro-1,4-cyclohexadiene <=> 2,4,5-Trichloro-2,5-cyclohexadiene-1-ol. 1,3,4,6-Tetrachloro-1,4-cyclohexadiene + H2O <=> 2,4,5-Trichloro-2,5-cyclohexadiene-1-ol + Hydrochloric acid (R05369, EC 3.8.1.5). Catalysed by haloalkane dehalogenase: C1M55_05860.
2,4,5-Trichloro-2,5-cyclohexadiene-1-ol <=> 2,5-Dichloro-2,5-cyclohexadiene-1,4-diol. 2,4,5-Trichloro-2,5-cyclohexadiene-1-ol + H2O <=> 2,5-Dichloro-2,5-cyclohexadiene-1,4-diol + Hydrochloric acid (R05370, EC 3.8.1.5). Catalysed by haloalkane dehalogenase: C1M55_05860.
2,4-Dichlorophenol <=> 3,5-Dichlorocatechol. 2,4-Dichlorophenol + Oxygen + NADPH + H+ <=> 3,5-Dichlorocatechol + NADP+ + H2O (R03997, EC 1.14.13.20). Catalysed by 2,4-dichlorophenol 6-monooxygenase: C1M55_30810.
Phenylacetaldehyde <=> Phenylacetic acid. Phenylacetaldehyde + NAD+ + H2O <=> Phenylacetic acid + NADH + H+ (R02536, EC 1.2.1.39). Catalysed by phenylacetaldehyde dehydrogenase: C1M55_09205.
Benzoylacetyl-CoA <=> Benzoyl-CoA. Benzoylacetyl-CoA + CoA <=> Benzoyl-CoA + Acetyl-CoA (R05506, EC 2.3.1.16). Catalysed by acetyl-CoA acyltransferase: C1M55_00745, C1M55_07210, C1M55_14325, C1M55_26190, C1M55_28700.
3-(2,3-Dihydroxyphenyl)propanoate <=> 2-Hydroxy-6-oxonona-2,4-diene-1,9-dioate. 3-(2,3-Dihydroxyphenyl)propanoate + Oxygen <=> 2-Hydroxy-6-oxonona-2,4-diene-1,9-dioate (R04376, EC 1.13.11.16). Catalysed by 2,3-dihydroxyphenylpropionate 1,2-dioxygenase: C1M55_01885.
3-(3-Hydroxyphenyl)propanoic acid <=> 3-(2,3-Dihydroxyphenyl)propanoate. 3-(3-Hydroxyphenyl)propanoic acid + Oxygen + NADH + H+ <=> 3-(2,3-Dihydroxyphenyl)propanoate + H2O + NAD+ (R06786, EC 1.14.13.127). Catalysed by 3-(3-hydroxy-phenyl)propionate hydroxylase: C1M55_19510.
Phenylpropanoate <=> cis-3-(Carboxy-ethyl)-3,5-cyclo-hexadiene-1,2-diol. Phenylpropanoate + Oxygen + NADH + H+ <=> cis-3-(Carboxy-ethyl)-3,5-cyclo-hexadiene-1,2-diol + NAD+ (R06782, EC 1.14.12.19). Catalysed by 3-phenylpropionate/trans-cinnamate dioxygenase ferredoxin reductase component: C1M55_04125, C1M55_18850.
4-Chlorophenol <=> 4-Chlorocatechol. 4-Chlorophenol + Oxygen + NADPH + H+ <=> 4-Chlorocatechol + NADP+ + H2O (R05441, EC 1.14.13.20). Catalysed by 2,4-dichlorophenol 6-monooxygenase: C1M55_30810.
4-Chlorocatechol <=> 3-Chloro-cis,cis-muconate. 4-Chlorocatechol + Oxygen <=> 3-Chloro-cis,cis-muconate (R04258, EC 1.13.11.1). Catalysed by catechol 1,2-dioxygenase: catA.
cis-2-Chloro-4-carboxymethylenebut-2-en-1,4-olide <=> 2-Chloromaleylacetate. cis-2-Chloro-4-carboxymethylenebut-2-en-1,4-olide + H2O <=> 2-Chloromaleylacetate (R05511, EC 3.1.1.45). Catalysed by carboxymethylenebutenolidase: C1M55_01570, C1M55_26690, C1M55_27540.
trans-4-Carboxymethylenebut-2-en-4-olide <=> 2-Maleylacetate. trans-4-Carboxymethylenebut-2-en-4-olide + H2O <=> 2-Maleylacetate (R06838, EC 3.1.1.45). Catalysed by carboxymethylenebutenolidase: C1M55_01570, C1M55_26690, C1M55_27540.
Urea-1-carboxylate <=> CO2. Urea-1-carboxylate + H2O <=> 2 CO2 + 2 Ammonia (R00005, EC 3.5.1.54). Catalysed by allophanate hydrolase: atzF (C1M55_07820).
Ferulate <=> Feruloyl-CoA. Ferulate + CoA + ATP <=> Feruloyl-CoA + Products of ATP breakdown (R05744, EC 6.2.1.34). Catalysed by trans-feruloyl-CoA synthase: C1M55_30295.
(4S,7R)-4-Isopropenyl-7-methyl-2-oxo-oxepanone <=> (3S)-6-Hydroxy-3-isopropenyl-heptanoate. (4S,7R)-4-Isopropenyl-7-methyl-2-oxo-oxepanone + H2O <=> (3S)-6-Hydroxy-3-isopropenyl-heptanoate (R06392, EC 3.1.1.83). Catalysed by epsilon-lactone hydrolase: C1M55_20365, C1M55_26785.
(R)-Limonene <=> Limonene-1,2-epoxide. (R)-Limonene + NADH + Oxygen + H+ <=> Limonene-1,2-epoxide + NAD+ + H2O (R06398, EC 1.14.13.107). Catalysed by limonene 1,2-monooxygenase: C1M55_23100, C1M55_23375.
Limonene-1,2-epoxide <=> Limonene-1,2-diol. Limonene-1,2-epoxide + H2O <=> Limonene-1,2-diol (R05784, EC 3.3.2.8). Catalysed by limonene-1,2-epoxide hydrolase: C1M55_19530, C1M55_20950, C1M55_22570, C1M55_29755.
2,5-Dichloro-carboxymethylenebut-2-en-4-olide <=> 2,5-Dichloro-4-oxohex-2-enedioate. 2,5-Dichloro-carboxymethylenebut-2-en-4-olide + H2O <=> 2,5-Dichloro-4-oxohex-2-enedioate (R06835, EC 3.1.1.45). Catalysed by carboxymethylenebutenolidase: C1M55_01570, C1M55_26690, C1M55_27540.
2,5-Dichloro-4-oxohex-2-enedioate <=> 2-Chloro-3-oxoadipate. 2,5-Dichloro-4-oxohex-2-enedioate + 2 NADH + 2 H+ <=> 2-Chloro-3-oxoadipate + Hydrochloric acid + 2 NAD+ (R06848, EC 1.3.1.32). Catalysed by maleylacetate reductase: C1M55_04350, C1M55_29715.
4'-Hydroxyacetophenone <=> 4-Hydroxyphenyl acetate. 4'-Hydroxyacetophenone + NADPH + H+ + Oxygen <=> 4-Hydroxyphenyl acetate + NADP+ + H2O (R06892, EC 1.14.13.84). Catalysed by 4-hydroxyacetophenone monooxygenase: C1M55_29730.
1-Hydroxymethylnaphthalene <=> 1-Naphthaldehyde. 1-Hydroxymethylnaphthalene + NAD+ <=> 1-Naphthaldehyde + NADH + H+ (R06917, EC 1.1.1.1). Catalysed by S-(hydroxymethyl)glutathione dehydrogenase / alcohol dehydrogenase: C1M55_18125; alcohol dehydrogenase, propanol-preferring: C1M55_12475, C1M55_29005.
(2-Naphthyl)methanol <=> 2-Naphthaldehyde. (2-Naphthyl)methanol + NAD+ <=> 2-Naphthaldehyde + NADH + H+ (R06927, EC 1.1.1.1). Catalysed by S-(hydroxymethyl)glutathione dehydrogenase / alcohol dehydrogenase: C1M55_18125; alcohol dehydrogenase, propanol-preferring: C1M55_12475, C1M55_29005.
Phenylacetonitrile <=> 2-Phenylacetamide. Phenylacetonitrile + H2O <=> 2-Phenylacetamide (R07854, EC 4.2.1.84). Catalysed by nitrile hydratase subunit alpha: nthA; nitrile hydratase subunit beta: nthB.
2-Phenylacetamide <=> Phenylacetic acid. 2-Phenylacetamide + H2O <=> Phenylacetic acid + Ammonia (R02540, EC 3.5.1.4). Catalysed by amidase: C1M55_00105, C1M55_00770, amiE, C1M55_18385, C1M55_19160, C1M55_25260, C1M55_29185, C1M55_29640, C1M55_30190, C1M55_30325.
beta-1,2,3,4,5,6-Hexachlorocyclohexane <=> beta-2,3,4,5,6-Pentachlorocyclohexanol. beta-1,2,3,4,5,6-Hexachlorocyclohexane + H2O <=> beta-2,3,4,5,6-Pentachlorocyclohexanol + Hydrochloric acid (R07669, EC 3.8.1.5). Catalysed by haloalkane dehalogenase: C1M55_05860.
beta-2,3,4,5,6-Pentachlorocyclohexanol <=> beta-2,3,5,6-Tetrachloro-1,4-cyclohexanediol. beta-2,3,4,5,6-Pentachlorocyclohexanol + H2O <=> beta-2,3,5,6-Tetrachloro-1,4-cyclohexanediol + Hydrochloric acid (R07670, EC 3.8.1.5). Catalysed by haloalkane dehalogenase: C1M55_05860.
Bromoxynil <=> 3,5-Dibromo-4-hydroxybenzamide. Bromoxynil + H2O <=> 3,5-Dibromo-4-hydroxybenzamide (R07780, EC 4.2.1.84). Catalysed by nitrile hydratase subunit alpha: nthA; nitrile hydratase subunit beta: nthB.
Thiobenzamide <=> Thiobenzamide S-oxide. Thiobenzamide + Oxygen + NADPH + H+ <=> Thiobenzamide S-oxide + NADP+ + H2O (R07836, EC 1.14.13.-). Catalysed by monooxygenase: C1M55_24845, C1M55_27225.
Thiobenzamide S-oxide <=> Thiobenzamide S,S-dioxide. Thiobenzamide S-oxide + NADPH + H+ + Oxygen <=> Thiobenzamide S,S-dioxide + NADP+ + H2O (R07837, EC 1.14.13.-). Catalysed by monooxygenase: C1M55_24845, C1M55_27225.
Benzonitrile <=> Benzamide. Benzonitrile + H2O <=> Benzamide (R05596, EC 4.2.1.84). Catalysed by nitrile hydratase subunit alpha: nthA; nitrile hydratase subunit beta: nthB.
Benzamide <=> Benzoate. Benzamide + H2O <=> Benzoate + Ammonia (R05590, EC 3.5.1.4). Catalysed by amidase: C1M55_00105, C1M55_00770, amiE, C1M55_18385, C1M55_19160, C1M55_25260, C1M55_29185, C1M55_29640, C1M55_30190, C1M55_30325.
2,4-Diamino-6-nitrotoluene <=> 2,4-Diamino-6-hydroxylaminotoluene (R08034, EC 1.12.99.6). Catalysed by hydrogenase large subunit: C1M55_13420; hydrogenase small subunit: C1M55_13415.
Links (R)-(+)-Citronellal and Citronellate. (R)-(+)-Citronellal + NAD+ + H2O <=> Citronellate + NADH + H+ (R08087, EC 1.2.1.-). Catalysed by citronellol/citronellal dehydrogenase: C1M55_02255, C1M55_26815.
Links (S)-(-)-Citronellal and Citronellate. (S)-(-)-Citronellal + NAD+ + H2O <=> Citronellate + NADH + H+ (R08096, EC 1.2.1.-). Catalysed by citronellol/citronellal dehydrogenase: C1M55_02255, C1M55_26815.
2-Fluorobenzoate <=> 2-Fluorocyclohexadiene-cis,cis-1,2-diol-1-carboxylate. 2-Fluorobenzoate + NADH + H+ + Oxygen <=> 2-Fluorocyclohexadiene-cis,cis-1,2-diol-1-carboxylate + NAD+ (R08100, EC 1.14.12.10). Catalysed by benzoate/toluate 1,2-dioxygenase subunit alpha: benA; benzoate/toluate 1,2-dioxygenase subunit beta: benB; benzoate/toluate 1,2-dioxygenase reductase component: C1M55_27405.
2-Fluorobenzoate <=> 6-Fluorocyclohexadiene-cis,cis-1,2-diol-1-carboxylate. 2-Fluorobenzoate + NADH + H+ + Oxygen <=> 6-Fluorocyclohexadiene-cis,cis-1,2-diol-1-carboxylate + NAD+ (R08101, EC 1.14.12.10). Catalysed by benzoate/toluate 1,2-dioxygenase subunit alpha: benA; benzoate/toluate 1,2-dioxygenase subunit beta: benB; benzoate/toluate 1,2-dioxygenase reductase component: C1M55_27405.
3-Fluorocatechol <=> 2-Fluoro-cis,cis-muconate. 3-Fluorocatechol + Oxygen <=> 2-Fluoro-cis,cis-muconate (R08114, EC 1.13.11.1). Catalysed by catechol 1,2-dioxygenase: catA.
5-Fluoromuconolactone <=> 2-Maleylacetate. 5-Fluoromuconolactone + H2O <=> 2-Maleylacetate + Hydrofluoric acid (R08120, EC 3.1.1.45). Catalysed by carboxymethylenebutenolidase: C1M55_01570, C1M55_26690, C1M55_27540.
4-Fluorocatechol <=> 3-Fluoro-cis,cis-muconate. 4-Fluorocatechol + Oxygen <=> 3-Fluoro-cis,cis-muconate (R08115, EC 1.13.11.1). Catalysed by catechol 1,2-dioxygenase: catA.
3-Fluoro-cis,cis-muconate <=> 4-Fluoromuconolactone (R08116, EC 5.5.1.1). Catalysed by muconate cycloisomerase: C1M55_27365.
4-Fluoromuconolactone <=> 2-Maleylacetate. 4-Fluoromuconolactone + H2O <=> 2-Maleylacetate + Hydrofluoric acid (R08121, EC 3.1.1.45). Catalysed by carboxymethylenebutenolidase: C1M55_01570, C1M55_26690, C1M55_27540.
3-Fluorobenzoate <=> 3-Fluorocyclohexadiene-cis,cis-1,2-diol-1-carboxylate. 3-Fluorobenzoate + NADH + Oxygen + H+ <=> 3-Fluorocyclohexadiene-cis,cis-1,2-diol-1-carboxylate + NAD+ (R08108, EC 1.14.12.10). Catalysed by benzoate/toluate 1,2-dioxygenase subunit alpha: benA; benzoate/toluate 1,2-dioxygenase subunit beta: benB; benzoate/toluate 1,2-dioxygenase reductase component: C1M55_27405.
3-Fluorocyclohexadiene-cis,cis-1,2-diol-1-carboxylate <=> 3-Fluorocatechol. 3-Fluorocyclohexadiene-cis,cis-1,2-diol-1-carboxylate + NAD+ <=> 3-Fluorocatechol + NADH + CO2 + H+ (R08111, EC 1.3.1.25). Catalysed by dihydroxycyclohexadiene carboxylate dehydrogenase: benD.
3-Fluorobenzoate <=> 5-Fluorocyclohexadiene-cis,cis-1,2-diol-1-carboxylate. 3-Fluorobenzoate + NADH + H+ + Oxygen <=> 5-Fluorocyclohexadiene-cis,cis-1,2-diol-1-carboxylate + NAD+ (R08109, EC 1.14.12.10). Catalysed by benzoate/toluate 1,2-dioxygenase subunit alpha: benA; benzoate/toluate 1,2-dioxygenase subunit beta: benB; benzoate/toluate 1,2-dioxygenase reductase component: C1M55_27405.
5-Fluorocyclohexadiene-cis,cis-1,2-diol-1-carboxylate <=> 4-Fluorocatechol. 5-Fluorocyclohexadiene-cis,cis-1,2-diol-1-carboxylate + NAD+ <=> 4-Fluorocatechol + NADH + CO2 + H+ (R08112, EC 1.3.1.25). Catalysed by dihydroxycyclohexadiene carboxylate dehydrogenase: benD.
4-Fluorobenzoate <=> 4-Fluorocyclohexadiene-cis,cis-1,2-diol-1-carboxylate. 4-Fluorobenzoate + NADH + H+ + Oxygen <=> 4-Fluorocyclohexadiene-cis,cis-1,2-diol-1-carboxylate + NAD+ (R08110, EC 1.14.12.10). Catalysed by benzoate/toluate 1,2-dioxygenase subunit alpha: benA; benzoate/toluate 1,2-dioxygenase subunit beta: benB; benzoate/toluate 1,2-dioxygenase reductase component: C1M55_27405.
4-Fluorocyclohexadiene-cis,cis-1,2-diol-1-carboxylate <=> 4-Fluorocatechol. 4-Fluorocyclohexadiene-cis,cis-1,2-diol-1-carboxylate + NAD+ <=> 4-Fluorocatechol + NADH + CO2 + H+ (R08113, EC 1.3.1.25). Catalysed by dihydroxycyclohexadiene carboxylate dehydrogenase: benD.
Tetrachlorocatechol <=> Tetrachloro-cis,cis-muconate. Tetrachlorocatechol + Oxygen <=> Tetrachloro-cis,cis-muconate (R09134, EC 1.13.11.1). Catalysed by catechol 1,2-dioxygenase: catA.
2,3,5-Trichlorodienelactone <=> 2,3,5-Trichloromaleylacetate. 2,3,5-Trichlorodienelactone + H2O <=> 2,3,5-Trichloromaleylacetate (R09136, EC 3.1.1.45). Catalysed by carboxymethylenebutenolidase: C1M55_01570, C1M55_26690, C1M55_27540.
2,3,5-Trichloromaleylacetate <=> 2,4-Dichloro-3-oxoadipate. 2,3,5-Trichloromaleylacetate + 2 NADH + 2 H+ <=> 2,4-Dichloro-3-oxoadipate + 2 NAD+ + Hydrochloric acid (R09137, EC 1.3.1.32). Catalysed by maleylacetate reductase: C1M55_04350, C1M55_29715.
2,3,5-Trichloromaleylacetate <=> 2,4-Dichloro-3-oxoadipate. 2,3,5-Trichloromaleylacetate + 2 NADPH + 2 H+ <=> 2,4-Dichloro-3-oxoadipate + 2 NADP+ + Hydrochloric acid (R09138, EC 1.3.1.32). Catalysed by maleylacetate reductase: C1M55_04350, C1M55_29715.
3-Chloro-2-methyldienelactone <=> 3-Chloro-2-methylmaleylacetate. 3-Chloro-2-methyldienelactone + H2O <=> 3-Chloro-2-methylmaleylacetate (R09220, EC 3.1.1.45). Catalysed by carboxymethylenebutenolidase: C1M55_01570, C1M55_26690, C1M55_27540.
2-Chloro-5-methyl-cis-dienelactone <=> 2-Chloro-5-methylmaleylacetate. 2-Chloro-5-methyl-cis-dienelactone + H2O <=> 2-Chloro-5-methylmaleylacetate (R09222, EC 3.1.1.45). Catalysed by carboxymethylenebutenolidase: C1M55_01570, C1M55_26690, C1M55_27540.
2-Chloro-5-methylmaleylacetate <=> 5-Methylmaleylacetate. 2-Chloro-5-methylmaleylacetate + NADH + H+ <=> 5-Methylmaleylacetate + NAD+ + Hydrochloric acid (R09223, EC 1.3.1.32). Catalysed by maleylacetate reductase: C1M55_04350, C1M55_29715.
5-Methylmaleylacetate <=> 2-Methyl-3-oxoadipate. 5-Methylmaleylacetate + NADH + H+ <=> 2-Methyl-3-oxoadipate + NAD+ (R09224, EC 1.3.1.32). Catalysed by maleylacetate reductase: C1M55_04350, C1M55_29715.
(S)-Limonene <=> (4S)-Limonene-1,2-epoxide. (S)-Limonene + NADH + H+ + Oxygen <=> (4S)-Limonene-1,2-epoxide + NAD+ + H2O (R09385, EC 1.14.13.107). Catalysed by limonene 1,2-monooxygenase: C1M55_23100, C1M55_23375.
(4S)-Limonene-1,2-epoxide <=> (1R,2R,4S)-Limonene-1,2-diol. (4S)-Limonene-1,2-epoxide + H2O <=> (1R,2R,4S)-Limonene-1,2-diol (R09387, EC 3.3.2.8). Catalysed by limonene-1,2-epoxide hydrolase: C1M55_19530, C1M55_20950, C1M55_22570, C1M55_29755.
(S)-Limonene <=> (4S)-Limonene-1,2-epoxide. (S)-Limonene + NADPH + Oxygen + H+ <=> (4S)-Limonene-1,2-epoxide + NADP+ + H2O (R09389, EC 1.14.13.107). Catalysed by limonene 1,2-monooxygenase: C1M55_23100, C1M55_23375.
(R)-Limonene <=> Limonene-1,2-epoxide. (R)-Limonene + NADPH + Oxygen + H+ <=> Limonene-1,2-epoxide + NADP+ + H2O (R09393, EC 1.14.13.107). Catalysed by limonene 1,2-monooxygenase: C1M55_23100, C1M55_23375.
1D-chiro-Inositol <=> 1-Keto-D-chiro-inositol. 1D-chiro-Inositol + NAD+ <=> 1-Keto-D-chiro-inositol + NADH + H+ (R09951, EC 1.1.1.369). Catalysed by myo-inositol 2-dehydrogenase / D-chiro-inositol 1-dehydrogenase: C1M55_04700, C1M55_10180, C1M55_10255, C1M55_10290.
5alpha-Androstane-3,17-dione <=> Androstenedione. 5alpha-Androstane-3,17-dione + Acceptor <=> Androstenedione + Reduced acceptor (R01834, EC 1.3.99.5). Catalysed by 3-oxo-5alpha-steroid 4-dehydrogenase: C1M55_04070, C1M55_16855, C1M55_21775.
5-Androstene-3,17-dione <=> Androstenedione (R09955, EC 5.3.3.1). Catalysed by steroid Delta-isomerase: C1M55_04615, C1M55_06975, C1M55_08375, C1M55_30540.
Links beta-Citronellol and (R)-(+)-Citronellal. beta-Citronellol + NAD+ <=> (R)-(+)-Citronellal + NADH + H+ (R10125, EC 1.1.1.-). Catalysed by citronellol/citronellal dehydrogenase: C1M55_02255, C1M55_26815.
Links (-)-Citronellol and (S)-(-)-Citronellal. (-)-Citronellol + NAD+ <=> (S)-(-)-Citronellal + NADH + H+ (R10126, EC 1.1.1.-). Catalysed by citronellol/citronellal dehydrogenase: C1M55_02255, C1M55_26815.
Methanesulfonic acid <=> Sulfite. Methanesulfonic acid + Reduced FMN + Oxygen <=> FMN + Sulfite + H2O + Formaldehyde (R10206, EC 1.14.14.34, 1.14.14.5). Catalysed by FMN reductase: msuE (C1M55_24825); alkanesulfonate monooxygenase: C1M55_17915, C1M55_26905, C1M55_30010, C1M55_30015.
3,24-Dioxocholest-4-en-26-oyl-CoA <=> 3-Oxochol-4-en-24-oyl-CoA. 3,24-Dioxocholest-4-en-26-oyl-CoA + CoA <=> 3-Oxochol-4-en-24-oyl-CoA + Propanoyl-CoA (R13467, EC 2.3.1.16). Catalysed by acetyl-CoA acyltransferase: C1M55_00745, C1M55_07210, C1M55_14325, C1M55_26190, C1M55_28700.
3-Oxochol-4-en-24-oyl-CoA <=> 3-Oxochol-4,22-dien-24-oyl-CoA. 3-Oxochol-4-en-24-oyl-CoA + Acceptor <=> 3-Oxochol-4,22-dien-24-oyl-CoA + Reduced acceptor (R13468, EC 1.3.99.-). Catalysed by 3-oxochol-4-en-24-oyl-CoA dehydrogenase: C1M55_03915.
3,22-Dioxochol-4-en-24-oyl-CoA <=> 3-Oxopregnene-20-carboxyl-CoA. 3,22-Dioxochol-4-en-24-oyl-CoA + CoA <=> 3-Oxopregnene-20-carboxyl-CoA + Acetyl-CoA (R13471, EC 2.3.1.16). Catalysed by acetyl-CoA acyltransferase: C1M55_00745, C1M55_07210, C1M55_14325, C1M55_26190, C1M55_28700.
3-Oxo-4,17-pregnadiene-20-carboxyl-CoA <=> 17-Hydroxy-3-oxo-4-pregnene-20-carboxyl-CoA. 3-Oxo-4,17-pregnadiene-20-carboxyl-CoA + H2O <=> 17-Hydroxy-3-oxo-4-pregnene-20-carboxyl-CoA (R13473, EC 4.2.1.-). Catalysed by 3-oxo-4,17-pregnadiene-20-carboxyl-CoA hydratase alpha subunit: C1M55_02230, C1M55_03930, C1M55_25645; 3-oxo-4,17-pregnadiene-20-carboxyl-CoA hydratase beta subunit: C1M55_02240, C1M55_03935, C1M55_25635.
17-Hydroxy-3-oxo-4-pregnene-20-carboxyl-CoA <=> Androstenedione. 17-Hydroxy-3-oxo-4-pregnene-20-carboxyl-CoA <=> Androstenedione + Propanoyl-CoA (R13474, EC 4.1.3.-). Catalysed by 17-hydroxy-3-oxo-4-pregnene-20-carboxyl-CoA lyase: C1M55_02245, C1M55_03940, C1M55_25630.
3-[(3aS,4S,5R,7aS)-5-Hydroxy-7a-methyl-1-oxooctahydro-1H-inden-4-yl]-3-oxopropanoyl-CoA <=> (3aS,4S,5R,7aS)-5-Hydroxy-7a-methyl-1-oxooctahydro-1H-indene-4-carboxyl-CoA + Acetyl-CoA. 3-[(3aS,4S,5R,7aS)-5-Hydroxy-7a-methyl-1-oxooctahydro-1H-inden-4-yl]-3-oxopropanoyl-CoA + CoA <=> (3aS,4S,5R,7aS)-5-Hydroxy-7a-methyl-1-oxooctahydro-1H-indene-4-carboxyl-CoA + Acetyl-CoA (R13479, EC 2.3.1.16). Catalysed by acetyl-CoA acyltransferase: C1M55_00745, C1M55_07210, C1M55_14325, C1M55_26190, C1M55_28700.
9-Carboxy-6-methyl-3,7-dioxononanoyl-CoA <=> 7-Carboxy-4-methyl-5-oxoheptanoyl-CoA. 9-Carboxy-6-methyl-3,7-dioxononanoyl-CoA + CoA <=> 7-Carboxy-4-methyl-5-oxoheptanoyl-CoA + Acetyl-CoA (R13483, EC 2.3.1.16). Catalysed by acetyl-CoA acyltransferase: C1M55_00745, C1M55_07210, C1M55_14325, C1M55_26190, C1M55_28700.
Guanidine <=> Carboxyguanidine. ATP + Guanidine + HCO3- <=> ADP + Orthophosphate + Carboxyguanidine (R13626, EC 6.3.4.26). Catalysed by urea/guanidine carboxylase: C1M55_14720.

## Other genes on the map
sfnG (C1M55_27795): dimethyl sulfone monooxygenase SfnG [K17228; EC 1.14.14.35]
C1M55_03920: acyl-CoA dehydrogenase [K22821; EC 1.3.99.-]
C1M55_03925: acyl-CoA dehydrogenase [K22822; EC 1.3.99.-]

This pathway is Microbial metabolism in diverse environments - Rhodococcus qingshengii.
KEGG pathway rqi01120

## Modules complete in this genome
Ectoine biosynthesis, aspartate => ectoine (M00033)
Pentose phosphate pathway (Pentose phosphate cycle) (M00004)
Pentose phosphate pathway, oxidative phase, glucose-6P => ribulose-5P (M00006)
Pentose phosphate pathway, non-oxidative phase, fructose-6P => ribose-5P (M00007)
Assimilatory sulfate reduction, sulfate => H2S (M00176)
Trans-cinnamate degradation, trans-cinnamate => acetyl-CoA (M00545)
Benzoate degradation, benzoate => catechol / methylbenzoate => methylcatechol (M00551)
Catechol ortho-cleavage, catechol => 3-oxoadipate (M00568)
Phosphate acetyltransferase-acetate kinase pathway, acetyl-CoA => acetate (M00579)
CAM (Crassulacean acid metabolism), dark (M00168)
Methylcitrate cycle (M00982)
